Glycerophospholipid metabolism in [Clostridium] sp. CAG:299 (metagenomic species pangenome msp_0186)
Subsystem of Gut microbiome atlas model msp_0186, a genome-scale metabolic model of [Clostridium] sp. CAG:299 (metagenomic species pangenome msp_0186). It holds 12 reactions.
The model file names no subsystems; reactions are grouped by the subsystem or pathway that their identifiers have in BiGG, VMH, KEGG or MetaCyc, so a group may be only a fragment of its pathway.

1. sn-Glycero-3-phosphocholine glycerophosphohydrolase, EC 3.1.4.2, 3.1.4.46
   H2O + Glycerophosphocholine => Glycerol-3-phosphate + Choline  (cytosol)

2. sn-Glycerol-3-phosphate:(acceptor) 2-oxidoreductase, EC 1.1.99.5
   FAD + Glycerol-3-phosphate <=> Glycerone-phosphate + FADH2  (cytosol)

3. sn-Glycerol-3-phosphate:NAD+ 2-oxidoreductase, EC 1.1.1.8, 1.1.1.94, 1.1.1.261
   NADH + H+ + Glycerone-phosphate => NAD + Glycerol-3-phosphate  (cytosol)

4. CTP:sn-glycerol-3-phosphate cytidylyltransferase, EC 2.7.7.39
   CTP + Glycerol-3-phosphate <=> PPi + CDPglycerol  (cytosol)

5. CDPdiacylglycerol:sn-glycerol-3-phosphate 3-phosphatidyltransferase, EC 2.7.8.5
   Glycerol-3-phosphate + CDP-diacylglycerol => CMP + Phosphatidylglycerophosphate  (cytosol)

6. ATP:choline phosphotransferase, EC 2.7.1.32
   ATP + Choline => ADP + Phosphocholine  (cytosol)

7. CTP:choline-phosphate cytidylyltransferase, EC 2.7.7.15
   CTP + Phosphocholine <=> PPi + CDPcholine  (cytosol)

8. sn-Glycero-3-phosphoethanolamine glycerophosphohydrolase, EC 3.1.4.2, 3.1.4.46
   H2O + Glycerophosphoethanolamine => Glycerol-3-phosphate + Aminoethanol  (cytosol)

9. ATP:ethanolamine O-phosphotransferase, EC 2.7.1.82
   ATP + Aminoethanol => ADP + Phosphoethanolamine  (cytosol)

10. CTP:phosphatidate cytidyltransferase, EC 2.7.7.41
   CTP + 1,2-diacyl-sn-glycerol 3-phosphate <=> PPi + CDP-diacylglycerol  (cytosol)

11. rxn06081, EC 2.7.8.-
   CDP-diacylglycerol + Phosphatidylglycerol => CMP + Cardiolipin  (cytosol)

12. cardiolipin synthase, EC 2.7.8.-
   2 Phosphatidylglycerol <=> Glycerol + Cardiolipin  (cytosol)